# Lysine biosynthesis - Streptomyces sp. CFMR 7
KEGG pathway scz00300
Organism: Streptomyces sp. CFMR 7 (Prokaryotes > Bacteria > Actinomycetota > Streptomyces)
The steps and any description are KEGG's general ones. This genome's genes are matched to them by orthology.
Class: Metabolism > Amino acid metabolism

Lysine biosynthesis, succinyl-DAP pathway, aspartate => lysine (module M00016, complete in this genome):
(1) L-Aspartate => 4-Phospho-L-aspartate. ATP + L-Aspartate <=> ADP + 4-Phospho-L-aspartate (R00480, EC 2.7.2.4). Catalysed by aspartate kinase: ABE83_19910.
(2) 4-Phospho-L-aspartate => L-Aspartate 4-semialdehyde. L-Aspartate 4-semialdehyde + Orthophosphate + NADP+ <=> 4-Phospho-L-aspartate + NADPH + H+ (R02291, EC 1.2.1.11). Catalysed by aspartate-semialdehyde dehydrogenase: ABE83_19915, ABE83_24860.
(3) L-Aspartate 4-semialdehyde => (2S,4S)-4-Hydroxy-2,3,4,5-tetrahydrodipicolinate. L-Aspartate 4-semialdehyde + Pyruvate <=> (2S,4S)-4-Hydroxy-2,3,4,5-tetrahydrodipicolinate + H2O (R10147, EC 4.3.3.7). Catalysed by 4-hydroxy-tetrahydrodipicolinate synthase: ABE83_28505, ABE83_04250, ABE83_08775, ABE83_05090.
(4) (2S,4S)-4-Hydroxy-2,3,4,5-tetrahydrodipicolinate => 2,3,4,5-Tetrahydrodipicolinate. 2,3,4,5-Tetrahydrodipicolinate + NAD+ + H2O <=> (2S,4S)-4-Hydroxy-2,3,4,5-tetrahydrodipicolinate + NADH + H+ (R04198, EC 1.17.1.8). Catalysed by 4-hydroxy-tetrahydrodipicolinate reductase: ABE83_08800. Alternatively: 2,3,4,5-Tetrahydrodipicolinate + NADP+ + H2O <=> (2S,4S)-4-Hydroxy-2,3,4,5-tetrahydrodipicolinate + NADPH + H+ (R04199, EC 1.17.1.8). Catalysed by 4-hydroxy-tetrahydrodipicolinate reductase: ABE83_08800.
(5) 2,3,4,5-Tetrahydrodipicolinate => N-Succinyl-2-L-amino-6-oxoheptanedioate. Succinyl-CoA + 2,3,4,5-Tetrahydrodipicolinate + H2O <=> CoA + N-Succinyl-2-L-amino-6-oxoheptanedioate (R04365, EC 2.3.1.117). Catalysed by 2,3,4,5-tetrahydropyridine-2,6-dicarboxylate N-succinyltransferase: ABE83_28500.
(6) N-Succinyl-2-L-amino-6-oxoheptanedioate <=> N-Succinyl-LL-2,6-diaminoheptanedioate. N-Succinyl-LL-2,6-diaminoheptanedioate + 2-Oxoglutarate <=> N-Succinyl-2-L-amino-6-oxoheptanedioate + L-Glutamate (R04475, EC 2.6.1.17). Catalysed by acetylornithine/N-succinyldiaminopimelate aminotransferase: ABE83_30200; N-succinyldiaminopimelate aminotransferase: ABE83_19600.
(7) N-Succinyl-LL-2,6-diaminoheptanedioate => LL-2,6-Diaminoheptanedioate. N-Succinyl-LL-2,6-diaminoheptanedioate + H2O <=> Succinate + LL-2,6-Diaminoheptanedioate (R02734, EC 3.5.1.18). Catalysed by succinyl-diaminopimelate desuccinylase: ABE83_11785.
(8) LL-2,6-Diaminoheptanedioate <=> meso-2,6-Diaminoheptanedioate (R02735, EC 5.1.1.7). Catalysed by diaminopimelate epimerase: ABE83_08515, ABE83_05630.
(9) meso-2,6-Diaminoheptanedioate => L-Lysine. meso-2,6-Diaminoheptanedioate <=> L-Lysine + CO2 (R00451, EC 4.1.1.20). Catalysed by diaminopimelate decarboxylase: ABE83_10805, ABE83_03370, ABE83_02655.

Lysine biosynthesis, mediated by LysW, 2-aminoadipate => lysine (module M00031, partly present):
(1) L-2-Aminoadipate => LysW-gamma-L-alpha-aminoadipate. L-2-Aminoadipate + alpha-Aminoadipate carrier protein LysW + ATP <=> LysW-gamma-L-alpha-aminoadipate + ADP + Orthophosphate (R09775, EC 6.3.2.43). Catalysed by [lysine-biosynthesis-protein LysW]---L-2-aminoadipate ligase: ABE83_19110.
(2) LysW-gamma-L-alpha-aminoadipate => LysW-gamma-L-alpha-aminoadipyl 6-phosphate. LysW-gamma-L-alpha-aminoadipate + ATP <=> LysW-gamma-L-alpha-aminoadipyl 6-phosphate + ADP (R09776, EC 2.7.2.17). Catalysed by [amino group carrier protein]-L-2-aminoadipate/L-glutamate 6-kinase: ABE83_19100.
(3) LysW-gamma-L-alpha-aminoadipyl 6-phosphate => LysW-gamma-L-alpha-aminoadipate 6-semialdehyde. LysW-gamma-L-alpha-aminoadipyl 6-phosphate + NADPH + H+ <=> LysW-gamma-L-alpha-aminoadipate 6-semialdehyde + NADP+ + Orthophosphate (R09777, EC 1.2.1.103). Catalysed by [amino group carrier protein]-6-phospho-L-2-aminoadipate/5-phospho-L-glutamate reductase: ABE83_19105.
(4) LysW-gamma-L-alpha-aminoadipate 6-semialdehyde => LysW-gamma-L-lysine. Reaction R09778. No gene is listed for this step.
(5) LysW-gamma-L-lysine => L-Lysine. Reaction R09779. No gene is listed for this step.

Further reactions:
* meso-2,6-Diaminoheptanedioate => UDP-N-acetylmuramoyl-L-alanyl-gamma-D-glutamyl-meso-2,6-diaminopimelate. ATP + UDP-N-acetylmuramoyl-L-alanyl-D-glutamate + meso-2,6-Diaminoheptanedioate <=> ADP + Orthophosphate + UDP-N-acetylmuramoyl-L-alanyl-gamma-D-glutamyl-meso-2,6-diaminopimelate (R02788, EC 6.3.2.13). Catalysed by UDP-N-acetylmuramoyl-L-alanyl-D-glutamate--2,6-diaminopimelate ligase: ABE83_27545.
* UDP-N-acetylmuramoyl-L-alanyl-gamma-D-glutamyl-meso-2,6-diaminopimelate => UDP-N-acetylmuramoyl-L-alanyl-D-glutamyl-6-carboxy-L-lysyl-D-alanyl-D-alanine. ATP + UDP-N-acetylmuramoyl-L-alanyl-gamma-D-glutamyl-meso-2,6-diaminopimelate + D-Alanyl-D-alanine <=> ADP + Orthophosphate + UDP-N-acetylmuramoyl-L-alanyl-D-glutamyl-6-carboxy-L-lysyl-D-alanyl-D-alanine (R04617, EC 6.3.2.10). Catalysed by UDP-N-acetylmuramoyl-tripeptide--D-alanyl-D-alanine ligase: ABE83_27550.
* L-Homoserine <=> L-Aspartate 4-semialdehyde. L-Homoserine + NAD+ <=> L-Aspartate 4-semialdehyde + NADH + H+ (R01773, EC 1.1.1.3). Catalysed by homoserine dehydrogenase: ABE83_10800.
* L-Homoserine <=> L-Aspartate 4-semialdehyde. L-Homoserine + NADP+ <=> L-Aspartate 4-semialdehyde + NADPH + H+ (R01775, EC 1.1.1.3). Catalysed by homoserine dehydrogenase: ABE83_10800.

Other genes on the map:
* ABE83_19115: lysine biosynthesis protein LysW [K05826]

Modules complete in this genome:
* Lysine biosynthesis, succinyl-DAP pathway, aspartate => lysine (M00016)
